1261057.4 (emmamglass/bacterialvaginosis_interactions): Peptidoglycan biosynthesis
Organism: Gardnerella vaginalis JCP7275
8 reactions and 6 genes.
The model file names no subsystems; reactions are grouped by the subsystem or pathway that their identifiers have in BiGG, VMH, KEGG or MetaCyc, so a group may be only a fragment of its pathway.
The model names genes by KEGG entries, such as gvh:HMPREF9231_1087. These are probably homologs, not this organism's own genes.

1. Udp-N-Acetylmuramoyl-L-Alanyl-D-Glutamyl-L-Lysine:Alanyl-D-Alanine Ligase (Adp-Forming), EC 6.3.2.10
   UDP-N-acetylmuramoyl-L-alanyl-D-glutamyl-L-lysine + ATP + Ala-Ala <-> UDP-N-acetylmuramoyl-L-alanyl-D-glutamyl-L-lysyl-D-alanyl-D-alanine + ADP + Phosphate + H+  (cytosol)
   Genes: gvh:HMPREF9231_1087 or slac:SKTS_14590

2. Undecaprenyl-diphosphate phosphohydrolase, EC 3.6.1.27
   Bactoprenyl diphosphate + H2O -> Undecaprenylphosphate + Phosphate + 2 H+  (cytosol)
   Genes: lje:BUE77_02575

3. Udpmurac(Oyl-L-Ala-D-Gamma-Glu-L-Lys-D-Ala-D-Ala):Undecaprenyl-Phosphate Phospho-N-Acetylmuramoyl-Pentapeptide-Transferase, EC 2.7.8.13
   UDPMurAc(oyl-L-Ala-D-gamma-Glu-L-Lys-D-Ala-D-Ala) + Undecaprenylphosphate <-> MurAc(oyl-L-Ala-D-gamma-Glu-L-Lys-D-Ala-D-Ala)-diphospho- undecaprenol + UMP  (cytosol)
   Genes: gvh:HMPREF9231_1086

4. Udp-N-Acetylmuramoyl-L-Alanyl-Gamma-D-Glutamyl-Meso-2,6-Diaminopimeloyl-D-Alanyl-D-Alanine:Undecaprenyl-Phosphate Phospho-N-Acetylmuramoyl-Pentapeptide-Transferase, EC 2.7.8.13
   Undecaprenylphosphate + UDP-N-acetylmuramoyl-L-alanyl-D-glutamyl-6-carboxy-L-lysyl-D-alanyl- D-alanine <-> UMP + Undecaprenyl-diphospho-N-acetylmuramoyl-L-alanyl-D-glutamyl-meso-2-6-diaminopimeloyl-D-alanyl-D-alanine  (cytosol)
   Genes: gvh:HMPREF9231_1086

5. Udp-N-Acetyl-D-Glucosamine:Undecaprenyl-Diphospho-N-Acetylmuramoyl-L-Alanyl-Gamma-D-Glutamyl-Meso-2,6-Diaminopimeloyl-D-Alanyl-D-Alanine 4-Beta-N-Acetylglucosaminlytransferase, EC 2.4.1.227
   Undecaprenyl-diphospho-N-acetylmuramoyl-L-alanyl-D-glutamyl-meso-2-6-diaminopimeloyl-D-alanyl-D-alanine + UDP-N-acetylglucosamine <-> Undecaprenyl-diphospho-N-acetylmuramoyl--N-acetylglucosamine-L-ala-D-glu-meso-2-6-diaminopimeloyl-D-ala-D-ala + UDP  (cytosol)
   Genes: lxy:O159_16300 or gvh:HMPREF9231_1083

6. Udp-N-Acetyl-D-Glucosamine:N-Acetyl-Alpha-D-Muramyl(Oyl-L-Ala-Gamma-D-Glu-L-Lys-D-Ala-D-Ala)-Diphosphoundecaprenol 4-Beta-N-Acetylglucosaminlytransferase, EC 2.4.1.227
   MurAc(oyl-L-Ala-D-gamma-Glu-L-Lys-D-Ala-D-Ala)-diphospho- undecaprenol + UDP-N-acetylglucosamine <-> Undecaprenyl-diphospho-N-acetylmuramoyl-(N-acetylglucosamine)-L-alanyl-gamma-D-glutamyl-L-lysyl-D-alanyl-D-alanine + UDP  (cytosol)
   Genes: lxy:O159_16300 or gvh:HMPREF9231_1083

7. UDP-N-acetylmuramoyl-L-alanyl-D-glutamate:L-lysine ligase, EC 6.3.2.7
   ATP + L-Lysine + UDP-N-acetylmuramoyl-L-alanyl-D-glutamate -> UDP-N-acetylmuramoyl-L-alanyl-gamma-D-glutamyl-L-lysine + ADP + Phosphate + H+  (cytosol)

8. UDP-N-acetylmuramoyl-L-alanyl-D-glutamyl-L-lysine:alanyl-D-alanine, EC 6.3.2.10
   UDP-N-acetylmuramoyl-L-alanyl-gamma-D-glutamyl-L-lysine + ATP + Ala-Ala -> UDPMurAc(oyl-L-Ala-D-gamma-Glu-L-Lys-D-Ala-D-Ala) + ADP + Phosphate + H+  (cytosol)

Genes: lxy:O159_16300, gvh:HMPREF9231_1083, gvh:HMPREF9231_1087, slac:SKTS_14590, lje:BUE77_02575, gvh:HMPREF9231_1086